Metabolic pathways - Veillonella rogosae (part 1 of 5)
KEGG pathway vrg01100
Organism: Veillonella rogosae (Prokaryotes > Bacteria > other Bacillota > Veillonella)
Projected from a reference pathway through KEGG orthologs, so not all of it need apply to this organism.
Class: Pathway map

[Fatty acid biosynthesis, elongation (module M00083, complete in this genome)]
1) Acetyl-[acyl-carrier protein] + Malonyl-[acyl-carrier protein] <=> Acetoacetyl-[acp]. Acetyl-[acyl-carrier protein] + Malonyl-[acyl-carrier protein] <=> Acetoacetyl-[acp] + CO2 + Acyl-carrier protein (R04355, EC 2.3.1.179). Catalysed by 3-oxoacyl-[acyl-carrier-protein] synthase II: fabF (OKW85_05965).
2) Acetoacetyl-[acp] <=> (3R)-3-Hydroxybutanoyl-[acyl-carrier protein]. (3R)-3-Hydroxybutanoyl-[acyl-carrier protein] + NADP+ <=> Acetoacetyl-[acp] + NADPH + H+ (R04533, EC 1.1.1.100). Catalysed by 3-oxoacyl-[acyl-carrier protein] reductase: fabG (OKW85_05980).
3) (3R)-3-Hydroxybutanoyl-[acyl-carrier protein] <=> But-2-enoyl-[acyl-carrier protein]. (3R)-3-Hydroxybutanoyl-[acyl-carrier protein] <=> But-2-enoyl-[acyl-carrier protein] + H2O (R04428, EC 4.2.1.59). Catalysed by 3-hydroxyacyl-[acyl-carrier-protein] dehydratase: fabZ (OKW85_06815).
4) But-2-enoyl-[acyl-carrier protein] <=> Butyryl-[acp]. Butyryl-[acp] + NAD+ <=> But-2-enoyl-[acyl-carrier protein] + NADH + H+ (R04429, EC 1.3.1.9). Catalysed by enoyl-[acyl-carrier protein] reductase II: fabK (OKW85_05990), OKW85_06025.
5) Butyryl-[acp] + Malonyl-[acyl-carrier protein] <=> 3-Oxohexanoyl-[acp]. Butyryl-[acp] + Malonyl-[acyl-carrier protein] <=> 3-Oxohexanoyl-[acp] + CO2 + Acyl-carrier protein (R04952, EC 2.3.1.179). Catalysed by 3-oxoacyl-[acyl-carrier-protein] synthase II: fabF.
6) 3-Oxohexanoyl-[acp] <=> (3R)-3-Hydroxyhexanoyl-[acyl-carrier protein]. (3R)-3-Hydroxyhexanoyl-[acyl-carrier protein] + NADP+ <=> 3-Oxohexanoyl-[acp] + NADPH + H+ (R04953, EC 1.1.1.100). Catalysed by 3-oxoacyl-[acyl-carrier protein] reductase: fabG.
7) (3R)-3-Hydroxyhexanoyl-[acyl-carrier protein] <=> trans-Hex-2-enoyl-[acp]. (3R)-3-Hydroxyhexanoyl-[acyl-carrier protein] <=> trans-Hex-2-enoyl-[acp] + H2O (R04954, EC 4.2.1.59). Catalysed by 3-hydroxyacyl-[acyl-carrier-protein] dehydratase: fabZ.
8) trans-Hex-2-enoyl-[acp] <=> Hexanoyl-[acp]. Hexanoyl-[acp] + NAD+ <=> trans-Hex-2-enoyl-[acp] + NADH + H+ (R04955, EC 1.3.1.9). Catalysed by enoyl-[acyl-carrier protein] reductase II: fabK, OKW85_06025.
9) Hexanoyl-[acp] + Malonyl-[acyl-carrier protein] <=> 3-Oxooctanoyl-[acp]. Hexanoyl-[acp] + Malonyl-[acyl-carrier protein] <=> 3-Oxooctanoyl-[acp] + CO2 + Acyl-carrier protein (R04957, EC 2.3.1.179). Catalysed by 3-oxoacyl-[acyl-carrier-protein] synthase II: fabF.
10) 3-Oxooctanoyl-[acp] <=> (3R)-3-Hydroxyoctanoyl-[acyl-carrier protein]. (3R)-3-Hydroxyoctanoyl-[acyl-carrier protein] + NADP+ <=> 3-Oxooctanoyl-[acp] + NADPH + H+ (R04536, EC 1.1.1.100). Catalysed by 3-oxoacyl-[acyl-carrier protein] reductase: fabG.
11) (3R)-3-Hydroxyoctanoyl-[acyl-carrier protein] <=> trans-Oct-2-enoyl-[acp]. (3R)-3-Hydroxyoctanoyl-[acyl-carrier protein] <=> trans-Oct-2-enoyl-[acp] + H2O (R04537, EC 4.2.1.59). Catalysed by 3-hydroxyacyl-[acyl-carrier-protein] dehydratase: fabZ.
12) trans-Oct-2-enoyl-[acp] <=> Octanoyl-[acp]. Octanoyl-[acp] + NAD+ <=> trans-Oct-2-enoyl-[acp] + NADH + H+ (R04958, EC 1.3.1.9). Catalysed by enoyl-[acyl-carrier protein] reductase II: fabK, OKW85_06025.
13) Octanoyl-[acp] + Malonyl-[acyl-carrier protein] <=> 3-Oxodecanoyl-[acp]. Octanoyl-[acp] + Malonyl-[acyl-carrier protein] <=> 3-Oxodecanoyl-[acp] + CO2 + Acyl-carrier protein (R04960, EC 2.3.1.179). Catalysed by 3-oxoacyl-[acyl-carrier-protein] synthase II: fabF.
14) 3-Oxodecanoyl-[acp] <=> (3R)-3-Hydroxydecanoyl-[acyl-carrier protein]. (3R)-3-Hydroxydecanoyl-[acyl-carrier protein] + NADP+ <=> 3-Oxodecanoyl-[acp] + NADPH (R04534, EC 1.1.1.100). Catalysed by 3-oxoacyl-[acyl-carrier protein] reductase: fabG.
15) (3R)-3-Hydroxydecanoyl-[acyl-carrier protein] <=> trans-Dec-2-enoyl-[acp]. (3R)-3-Hydroxydecanoyl-[acyl-carrier protein] <=> trans-Dec-2-enoyl-[acp] + H2O (R04535, EC 4.2.1.59). Catalysed by 3-hydroxyacyl-[acyl-carrier-protein] dehydratase: fabZ.
16) trans-Dec-2-enoyl-[acp] <=> Decanoyl-[acp]. Decanoyl-[acp] + NAD+ <=> trans-Dec-2-enoyl-[acp] + NADH + H+ (R04961, EC 1.3.1.9). Catalysed by enoyl-[acyl-carrier protein] reductase II: fabK, OKW85_06025.
17) Decanoyl-[acp] + Malonyl-[acyl-carrier protein] <=> 3-Oxododecanoyl-[acp]. Decanoyl-[acp] + Malonyl-[acyl-carrier protein] <=> 3-Oxododecanoyl-[acp] + CO2 + Acyl-carrier protein (R04963, EC 2.3.1.179). Catalysed by 3-oxoacyl-[acyl-carrier-protein] synthase II: fabF.
18) 3-Oxododecanoyl-[acp] <=> (3R)-3-Hydroxydodecanoyl-[acyl-carrier protein]. (3R)-3-Hydroxydodecanoyl-[acyl-carrier protein] + NADP+ <=> 3-Oxododecanoyl-[acp] + NADPH + H+ (R04964, EC 1.1.1.100). Catalysed by 3-oxoacyl-[acyl-carrier protein] reductase: fabG.
19) (3R)-3-Hydroxydodecanoyl-[acyl-carrier protein] <=> trans-Dodec-2-enoyl-[acp]. (3R)-3-Hydroxydodecanoyl-[acyl-carrier protein] <=> trans-Dodec-2-enoyl-[acp] + H2O (R04965, EC 4.2.1.59). Catalysed by 3-hydroxyacyl-[acyl-carrier-protein] dehydratase: fabZ.
20) trans-Dodec-2-enoyl-[acp] <=> Dodecanoyl-[acyl-carrier protein]. Dodecanoyl-[acyl-carrier protein] + NAD+ <=> trans-Dodec-2-enoyl-[acp] + NADH + H+ (R04724, EC 1.3.1.9). Catalysed by enoyl-[acyl-carrier protein] reductase II: fabK, OKW85_06025.
21) Dodecanoyl-[acyl-carrier protein] + Malonyl-[acyl-carrier protein] <=> 3-Oxotetradecanoyl-[acp]. Dodecanoyl-[acyl-carrier protein] + Malonyl-[acyl-carrier protein] <=> 3-Oxotetradecanoyl-[acp] + CO2 + Acyl-carrier protein (R04726, EC 2.3.1.179). Catalysed by 3-oxoacyl-[acyl-carrier-protein] synthase II: fabF.
22) 3-Oxotetradecanoyl-[acp] <=> (3R)-3-Hydroxytetradecanoyl-[acyl-carrier protein]. (3R)-3-Hydroxytetradecanoyl-[acyl-carrier protein] + NADP+ <=> 3-Oxotetradecanoyl-[acp] + NADPH + H+ (R04566, EC 1.1.1.100). Catalysed by 3-oxoacyl-[acyl-carrier protein] reductase: fabG.
23) (3R)-3-Hydroxytetradecanoyl-[acyl-carrier protein] <=> trans-Tetradec-2-enoyl-[acp]. (3R)-3-Hydroxytetradecanoyl-[acyl-carrier protein] <=> trans-Tetradec-2-enoyl-[acp] + H2O (R04568, EC 4.2.1.59). Catalysed by 3-hydroxyacyl-[acyl-carrier-protein] dehydratase: fabZ.
24) trans-Tetradec-2-enoyl-[acp] <=> Tetradecanoyl-[acp]. Tetradecanoyl-[acp] + NAD+ <=> trans-Tetradec-2-enoyl-[acp] + NADH + H+ (R04966, EC 1.3.1.9). Catalysed by enoyl-[acyl-carrier protein] reductase II: fabK, OKW85_06025.
25) Tetradecanoyl-[acp] + Malonyl-[acyl-carrier protein] <=> 3-Oxohexadecanoyl-[acp]. Tetradecanoyl-[acp] + Malonyl-[acyl-carrier protein] <=> 3-Oxohexadecanoyl-[acp] + CO2 + Acyl-carrier protein (R04968, EC 2.3.1.179). Catalysed by 3-oxoacyl-[acyl-carrier-protein] synthase II: fabF.
26) 3-Oxohexadecanoyl-[acp] <=> (3R)-3-Hydroxypalmitoyl-[acyl-carrier protein]. (3R)-3-Hydroxypalmitoyl-[acyl-carrier protein] + NADP+ <=> 3-Oxohexadecanoyl-[acp] + NADPH + H+ (R04543, EC 1.1.1.100). Catalysed by 3-oxoacyl-[acyl-carrier protein] reductase: fabG.
27) (3R)-3-Hydroxypalmitoyl-[acyl-carrier protein] <=> trans-Hexadec-2-enoyl-[acp]. (3R)-3-Hydroxypalmitoyl-[acyl-carrier protein] <=> trans-Hexadec-2-enoyl-[acp] + H2O (R04544, EC 4.2.1.59). Catalysed by 3-hydroxyacyl-[acyl-carrier-protein] dehydratase: fabZ.
28) trans-Hexadec-2-enoyl-[acp] <=> Hexadecanoyl-[acp]. Hexadecanoyl-[acp] + NAD+ <=> trans-Hexadec-2-enoyl-[acp] + NADH + H+ (R04969, EC 1.3.1.9). Catalysed by enoyl-[acyl-carrier protein] reductase II: fabK, OKW85_06025.

[Valine/isoleucine biosynthesis, pyruvate => valine / 2-oxobutanoate => isoleucine (module M00019, complete in this genome)]
1) Pyruvate <=> (S)-2-Acetolactate. (S)-2-Acetolactate + CO2 <=> 2 Pyruvate (R00226, EC 2.2.1.6). Catalysed by acetolactate synthase I/II/III large subunit: ilvB (OKW85_02720), ilvB (OKW85_07475); acetolactate synthase I/III small subunit: ilvN (OKW85_02725), ilvN (OKW85_07470).
2) (S)-2-Acetolactate <=> 3-Hydroxy-3-methyl-2-oxobutanoic acid (R05071, EC 1.1.1.86). Catalysed by ketol-acid reductoisomerase: ilvC (OKW85_07460).
3) 3-Hydroxy-3-methyl-2-oxobutanoic acid => (R)-2,3-Dihydroxy-3-methylbutanoate. (R)-2,3-Dihydroxy-3-methylbutanoate + NADP+ <=> 3-Hydroxy-3-methyl-2-oxobutanoic acid + NADPH + H+ (R04440, EC 1.1.1.86). Catalysed by ketol-acid reductoisomerase: ilvC.
* Alternative to steps 2-3: (S)-2-Acetolactate => (R)-2,3-Dihydroxy-3-methylbutanoate. (R)-2,3-Dihydroxy-3-methylbutanoate + NADP+ <=> (S)-2-Acetolactate + NADPH + H+ (R04439, EC 1.1.1.86). Catalysed by ketol-acid reductoisomerase: ilvC.
4) (R)-2,3-Dihydroxy-3-methylbutanoate <=> 3-Methyl-2-oxobutanoic acid. (R)-2,3-Dihydroxy-3-methylbutanoate <=> 3-Methyl-2-oxobutanoic acid + H2O (R04441, EC 4.2.1.9). Catalysed by dihydroxy-acid dehydratase: ilvD (OKW85_07485).
5) 3-Methyl-2-oxobutanoic acid <=> L-Valine. L-Valine + 2-Oxoglutarate <=> 3-Methyl-2-oxobutanoic acid + L-Glutamate (R01214, EC 2.6.1.42). Catalysed by branched-chain amino acid aminotransferase: OKW85_05780.
6) New starting compound: 2-Oxobutanoate <=> (S)-2-Aceto-2-hydroxybutanoate. Pyruvate + 2-Oxobutanoate <=> (S)-2-Aceto-2-hydroxybutanoate + CO2 (R08648, EC 2.2.1.6). Catalysed by acetolactate synthase I/II/III large subunit: ilvB; acetolactate synthase I/III small subunit: ilvN.
7) (S)-2-Aceto-2-hydroxybutanoate <=> (R)-3-Hydroxy-3-methyl-2-oxopentanoate (R05069, EC 1.1.1.86). Catalysed by ketol-acid reductoisomerase: ilvC.
8) (R)-3-Hydroxy-3-methyl-2-oxopentanoate => (R)-2,3-Dihydroxy-3-methylpentanoate. (R)-2,3-Dihydroxy-3-methylpentanoate + NADP+ <=> (R)-3-Hydroxy-3-methyl-2-oxopentanoate + NADPH + H+ (R05068, EC 1.1.1.86). Catalysed by ketol-acid reductoisomerase: ilvC.
9) (R)-2,3-Dihydroxy-3-methylpentanoate <=> (S)-3-Methyl-2-oxopentanoic acid. (R)-2,3-Dihydroxy-3-methylpentanoate <=> (S)-3-Methyl-2-oxopentanoic acid + H2O (R05070, EC 4.2.1.9). Catalysed by dihydroxy-acid dehydratase: ilvD.
10) (S)-3-Methyl-2-oxopentanoic acid <=> L-Isoleucine. L-Isoleucine + 2-Oxoglutarate <=> (S)-3-Methyl-2-oxopentanoic acid + L-Glutamate (R02199, EC 2.6.1.42). Catalysed by branched-chain amino acid aminotransferase: OKW85_05780.

[Histidine biosynthesis, PRPP => histidine (module M00026, complete in this genome)]
1) 5-Phospho-alpha-D-ribose 1-diphosphate <=> 1-(5-Phospho-D-ribosyl)-ATP. 1-(5-Phospho-D-ribosyl)-ATP + Diphosphate <=> ATP + 5-Phospho-alpha-D-ribose 1-diphosphate (R01071, EC 2.4.2.17). Catalysed by ATP phosphoribosyltransferase: hisG (OKW85_00705).
2) 1-(5-Phospho-D-ribosyl)-ATP <=> Phosphoribosyl-AMP. 1-(5-Phospho-D-ribosyl)-ATP + H2O <=> Phosphoribosyl-AMP + Diphosphate (R04035, EC 3.6.1.31). Catalysed by phosphoribosyl-ATP pyrophosphohydrolase: hisE (OKW85_00735).
3) Phosphoribosyl-AMP <=> 5-(5-Phospho-D-ribosylaminoformimino)-1-(5-phosphoribosyl)-imidazole-4-carboxamide. Phosphoribosyl-AMP + H2O <=> 5-(5-Phospho-D-ribosylaminoformimino)-1-(5-phosphoribosyl)-imidazole-4-carboxamide (R04037, EC 3.5.4.19). Catalysed by phosphoribosyl-AMP cyclohydrolase: hisI (OKW85_00730).
4) 5-(5-Phospho-D-ribosylaminoformimino)-1-(5-phosphoribosyl)-imidazole-4-carboxamide <=> N-(5'-Phospho-D-1'-ribulosylformimino)-5-amino-1-(5''-phospho-D-ribosyl)-4-imidazolecarboxamide (R04640, EC 5.3.1.16). Catalysed by phosphoribosylformimino-5-aminoimidazole carboxamide ribotide isomerase: hisA (OKW85_00720).
5) N-(5'-Phospho-D-1'-ribulosylformimino)-5-amino-1-(5''-phospho-D-ribosyl)-4-imidazolecarboxamide <=> D-erythro-1-(Imidazol-4-yl)glycerol 3-phosphate. N-(5'-Phospho-D-1'-ribulosylformimino)-5-amino-1-(5''-phospho-D-ribosyl)-4-imidazolecarboxamide + L-Glutamine <=> D-erythro-1-(Imidazol-4-yl)glycerol 3-phosphate + 1-(5'-Phosphoribosyl)-5-amino-4-imidazolecarboxamide + L-Glutamate (R04558, EC 4.3.2.10). Catalysed by imidazole glycerol-phosphate synthase subunit HisF: hisF (OKW85_00725), hisF (OKW85_00750); imidazole glycerol-phosphate synthase subunit HisH: hisH (OKW85_00745).
6) D-erythro-1-(Imidazol-4-yl)glycerol 3-phosphate <=> 3-(Imidazol-4-yl)-2-oxopropyl phosphate. D-erythro-1-(Imidazol-4-yl)glycerol 3-phosphate <=> 3-(Imidazol-4-yl)-2-oxopropyl phosphate + H2O (R03457, EC 4.2.1.19). Catalysed by imidazoleglycerol-phosphate dehydratase: hisB (OKW85_00715).
7) 3-(Imidazol-4-yl)-2-oxopropyl phosphate <=> L-Histidinol phosphate. L-Histidinol phosphate + 2-Oxoglutarate <=> 3-(Imidazol-4-yl)-2-oxopropyl phosphate + L-Glutamate (R03243, EC 2.6.1.9). Catalysed by histidinol-phosphate aminotransferase: hisC (OKW85_00740).
8) L-Histidinol phosphate <=> L-Histidinol. L-Histidinol phosphate + H2O <=> L-Histidinol + Orthophosphate (R03013, EC 3.1.3.15). Catalysed by histidinol-phosphatase (PHP family): hisJ (OKW85_00650).
9) L-Histidinol <=> L-Histidinal. L-Histidinol + NAD+ <=> L-Histidinal + NADH + H+ (R03012, EC 1.1.1.23). Catalysed by histidinol dehydrogenase: hisD (OKW85_00710).
10) L-Histidinal <=> L-Histidine. L-Histidinal + H2O + NAD+ <=> L-Histidine + NADH + H+ (R01163, EC 1.1.1.23). Catalysed by histidinol dehydrogenase: hisD.

[Menaquinone biosynthesis, chorismate (+ polyprenyl-PP) => menaquinol (module M00116, complete in this genome)]
1) Chorismate <=> Isochorismate (R01717, EC 5.4.4.2). Catalysed by menaquinone-specific isochorismate synthase: OKW85_01945.
2) Isochorismate <=> 2-Succinyl-5-enolpyruvyl-6-hydroxy-3-cyclohexene-1-carboxylate. Isochorismate + 2-Oxoglutarate <=> 2-Succinyl-5-enolpyruvyl-6-hydroxy-3-cyclohexene-1-carboxylate + CO2 (R08165, EC 2.2.1.9). Catalysed by 2-succinyl-5-enolpyruvyl-6-hydroxy-3-cyclohexene-1-carboxylate synthase: menD (OKW85_01950).
3) 2-Succinyl-5-enolpyruvyl-6-hydroxy-3-cyclohexene-1-carboxylate <=> (1R,6R)-6-Hydroxy-2-succinylcyclohexa-2,4-diene-1-carboxylate. 2-Succinyl-5-enolpyruvyl-6-hydroxy-3-cyclohexene-1-carboxylate <=> (1R,6R)-6-Hydroxy-2-succinylcyclohexa-2,4-diene-1-carboxylate + Pyruvate (R08166, EC 4.2.99.20). Catalysed by 2-succinyl-6-hydroxy-2,4-cyclohexadiene-1-carboxylate synthase: menH (OKW85_01955).
4) (1R,6R)-6-Hydroxy-2-succinylcyclohexa-2,4-diene-1-carboxylate <=> 2-Succinylbenzoate. 2-Succinylbenzoate + H2O <=> (1R,6R)-6-Hydroxy-2-succinylcyclohexa-2,4-diene-1-carboxylate (R04031, EC 4.2.1.113). Catalysed by o-succinylbenzoate synthase: menC (OKW85_01970).
5) 2-Succinylbenzoate <=> 2-Succinylbenzoyl-CoA. ATP + 2-Succinylbenzoate + CoA <=> AMP + Diphosphate + 2-Succinylbenzoyl-CoA (R04030, EC 6.2.1.26). Catalysed by o-succinylbenzoate---CoA ligase: menE (OKW85_01965).
6) 2-Succinylbenzoyl-CoA <=> 1,4-Dihydroxy-2-naphthoyl-CoA. 2-Succinylbenzoyl-CoA <=> 1,4-Dihydroxy-2-naphthoyl-CoA + H2O (R07263, EC 4.1.3.36). Catalysed by naphthoate synthase: menB (OKW85_01960).
7) 1,4-Dihydroxy-2-naphthoyl-CoA <=> 1,4-Dihydroxy-2-naphthoate. 1,4-Dihydroxy-2-naphthoyl-CoA + H2O <=> 1,4-Dihydroxy-2-naphthoate + CoA (R07262, EC 3.1.2.28). Catalysed by 1,4-dihydroxy-2-naphthoyl-CoA hydrolase: OKW85_01975.
8) 1,4-Dihydroxy-2-naphthoate + all-trans-Polyprenyl diphosphate <=> Demethylmenaquinol. all-trans-Polyprenyl diphosphate + 1,4-Dihydroxy-2-naphthoate <=> Demethylmenaquinol + Diphosphate + CO2 (R10757, EC 2.5.1.74). Catalysed by 1,4-dihydroxy-2-naphthoate polyprenyltransferase: menA (OKW85_02160).
9) Demethylmenaquinol <=> Menaquinol. Demethylmenaquinol + S-Adenosyl-L-methionine <=> Menaquinol + S-Adenosyl-L-homocysteine (R09736, EC 2.1.1.163). Catalysed by demethylmenaquinone methyltransferase / 2-methoxy-6-polyprenyl-1,4-benzoquinol methylase: OKW85_02400.

[Methionine biosynthesis, aspartate => homoserine => methionine (module M00017, complete in this genome)]
1) L-Aspartate <=> 4-Phospho-L-aspartate. ATP + L-Aspartate <=> ADP + 4-Phospho-L-aspartate (R00480, EC 2.7.2.4). Catalysed by aspartate kinase: OKW85_03810.
2) 4-Phospho-L-aspartate <=> L-Aspartate 4-semialdehyde. L-Aspartate 4-semialdehyde + Orthophosphate + NADP+ <=> 4-Phospho-L-aspartate + NADPH + H+ (R02291, EC 1.2.1.11). Catalysed by aspartate-semialdehyde dehydrogenase: OKW85_04820.
3) L-Aspartate 4-semialdehyde <=> L-Homoserine. L-Homoserine + NAD+ <=> L-Aspartate 4-semialdehyde + NADH + H+ (R01773, EC 1.1.1.3). Catalysed by homoserine dehydrogenase: OKW85_04970. Alternatively: L-Homoserine + NADP+ <=> L-Aspartate 4-semialdehyde + NADPH + H+ (R01775, EC 1.1.1.3). Catalysed by homoserine dehydrogenase: OKW85_04970.
4) L-Homoserine <=> O-Succinyl-L-homoserine. Succinyl-CoA + L-Homoserine <=> CoA + O-Succinyl-L-homoserine (R01777, EC 2.3.1.46). Catalysed by homoserine O-succinyltransferase/O-acetyltransferase: metA (OKW85_01430).
5) O-Succinyl-L-homoserine <=> L-Cystathionine. O-Succinyl-L-homoserine + L-Cysteine <=> L-Cystathionine + Succinate (R03260, EC 2.5.1.48). Catalysed by cystathionine gamma-synthase: OKW85_01420.
6) From the product of step 3: L-Homoserine <=> O-Phospho-L-homoserine. ATP + L-Homoserine <=> ADP + O-Phospho-L-homoserine (R01771, EC 2.7.1.39). Catalysed by homoserine kinase: thrB (OKW85_04965).
7) O-Phospho-L-homoserine <=> L-Cystathionine. Reaction R13363. No gene is listed for this step.
8) L-Cystathionine <=> L-Homocysteine. L-Cystathionine + H2O <=> L-Homocysteine + Ammonia + Pyruvate (R01286, EC 4.4.1.13). Catalysed by cysteine-S-conjugate beta-lyase: OKW85_01425, OKW85_09415.
9) L-Homocysteine <=> L-Methionine. 5-Methyltetrahydrofolate + L-Homocysteine <=> Tetrahydrofolate + L-Methionine (R00946, EC 2.1.1.13). Catalysed by 5-methyltetrahydrofolate--homocysteine methyltransferase: OKW85_10050.

[Heme biosynthesis, bacteria, glutamyl-tRNA => coproporphyrin III => heme (module M00926, complete in this genome)]
1) L-Glutamyl-tRNA(Glu) <=> (S)-4-Amino-5-oxopentanoate. L-Glutamyl-tRNA(Glu) + NADPH + H+ <=> (S)-4-Amino-5-oxopentanoate + tRNA(Glu) + NADP+ (R04109, EC 1.2.1.70). Catalysed by glutamyl-tRNA reductase: hemA (OKW85_07405).
2) (S)-4-Amino-5-oxopentanoate <=> 5-Aminolevulinate. 5-Aminolevulinate <=> (S)-4-Amino-5-oxopentanoate (R02272, EC 5.4.3.8). Catalysed by glutamate-1-semialdehyde 2,1-aminomutase: hemL (OKW85_07385).
3) 5-Aminolevulinate <=> Porphobilinogen. 2 5-Aminolevulinate <=> Porphobilinogen + 2 H2O (R00036, EC 4.2.1.24). Catalysed by porphobilinogen synthase: hemB (OKW85_07390).
4) Porphobilinogen <=> Hydroxymethylbilane. 4 Porphobilinogen + H2O <=> Hydroxymethylbilane + 4 Ammonia (R00084, EC 2.5.1.61). Catalysed by hydroxymethylbilane synthase: hemC (OKW85_07400).
5) Hydroxymethylbilane <=> Uroporphyrinogen III. Hydroxymethylbilane <=> Uroporphyrinogen III + H2O (R03165, EC 4.2.1.75). Catalysed by uroporphyrinogen III methyltransferase / synthase: cobA (OKW85_07395).
6) Uroporphyrinogen III <=> Coproporphyrinogen III. Uroporphyrinogen III <=> Coproporphyrinogen III + 4 CO2 (R03197, EC 4.1.1.37). Catalysed by uroporphyrinogen decarboxylase: hemE (OKW85_01160).
7) Coproporphyrinogen III <=> Coproporphyrin III. Coproporphyrinogen III + 3 Oxygen <=> Coproporphyrin III + 3 Hydrogen peroxide (R04178, EC 1.3.3.15). Catalysed by protoporphyrinogen/coproporphyrinogen III oxidase: hemG (OKW85_01170).
8) Coproporphyrin III <=> Fe-coproporphyrin III. Fe-coproporphyrin III + 2 H+ <=> Coproporphyrin III + Fe2+ (R11329, EC 4.99.1.9). Catalysed by protoporphyrin/coproporphyrin ferrochelatase: hemH (OKW85_01165).
9) Fe-coproporphyrin III <=> Heme. Fe-coproporphyrin III + 2 Hydrogen peroxide <=> Heme + 2 CO2 + 4 H2O (R11522, EC 1.3.98.5). Catalysed by hydrogen peroxide-dependent heme synthase: OKW85_01175.

[Lysine biosynthesis, DAP aminotransferase pathway, aspartate => lysine (module M00527, complete in this genome)]
1) L-Aspartate <=> 4-Phospho-L-aspartate. Reaction R00480 (OKW85_03810), as in step 1 of module M00017.
2) 4-Phospho-L-aspartate <=> L-Aspartate 4-semialdehyde. Reaction R02291 (OKW85_04820), as in step 2 of module M00017.
3) L-Aspartate 4-semialdehyde <=> (2S,4S)-4-Hydroxy-2,3,4,5-tetrahydrodipicolinate. L-Aspartate 4-semialdehyde + Pyruvate <=> (2S,4S)-4-Hydroxy-2,3,4,5-tetrahydrodipicolinate + H2O (R10147, EC 4.3.3.7). Catalysed by 4-hydroxy-tetrahydrodipicolinate synthase: dapA (OKW85_04815).
4) (2S,4S)-4-Hydroxy-2,3,4,5-tetrahydrodipicolinate <=> 2,3,4,5-Tetrahydrodipicolinate. 2,3,4,5-Tetrahydrodipicolinate + NAD+ + H2O <=> (2S,4S)-4-Hydroxy-2,3,4,5-tetrahydrodipicolinate + NADH + H+ (R04198, EC 1.17.1.8). Catalysed by 4-hydroxy-tetrahydrodipicolinate reductase: dapB (OKW85_04825). Alternatively: 2,3,4,5-Tetrahydrodipicolinate + NADP+ + H2O <=> (2S,4S)-4-Hydroxy-2,3,4,5-tetrahydrodipicolinate + NADPH + H+ (R04199, EC 1.17.1.8). Catalysed by 4-hydroxy-tetrahydrodipicolinate reductase: dapB.
5) 2,3,4,5-Tetrahydrodipicolinate <=> LL-2,6-Diaminoheptanedioate. LL-2,6-Diaminoheptanedioate + 2-Oxoglutarate <=> 2,3,4,5-Tetrahydrodipicolinate + L-Glutamate + H2O (R07613, EC 2.6.1.83). Catalysed by LL-diaminopimelate aminotransferase: OKW85_01735.
6) LL-2,6-Diaminoheptanedioate <=> meso-2,6-Diaminoheptanedioate (R02735, EC 5.1.1.7). Catalysed by diaminopimelate epimerase: dapF (OKW85_08265).
7) meso-2,6-Diaminoheptanedioate <=> L-Lysine. meso-2,6-Diaminoheptanedioate <=> L-Lysine + CO2 (R00451, EC 4.1.1.20). Catalysed by diaminopimelate decarboxylase: OKW85_04300.

[Deoxyribonucleotide biosynthesis, ADP/GDP/CDP/UDP => dATP/dGTP/dCTP/dUTP (module M00053, complete in this genome)]
1) ADP <=> dADP. dADP + Thioredoxin disulfide + H2O <=> Thioredoxin + ADP (R02017, EC 1.17.4.1). Catalysed by ribonucleoside-diphosphate reductase alpha chain: OKW85_08575; ribonucleoside-diphosphate reductase beta chain: OKW85_08580.
2) dADP <=> dATP. ATP + dADP <=> ADP + dATP (R01137, EC 2.7.4.6). Catalysed by nucleoside-diphosphate kinase: ndk (OKW85_04955).
3) New starting compound: GDP <=> dGDP. dGDP + Thioredoxin disulfide + H2O <=> GDP + Thioredoxin (R02019, EC 1.17.4.1). Catalysed by ribonucleoside-diphosphate reductase alpha chain: OKW85_08575; ribonucleoside-diphosphate reductase beta chain: OKW85_08580.
4) dGDP <=> dGTP. ATP + dGDP <=> ADP + dGTP (R01857, EC 2.7.4.6). Catalysed by nucleoside-diphosphate kinase: ndk.
5) New starting compound: CDP <=> dCDP. dCDP + Thioredoxin disulfide + H2O <=> Thioredoxin + CDP (R02024, EC 1.17.4.1). Catalysed by ribonucleoside-diphosphate reductase alpha chain: OKW85_08575; ribonucleoside-diphosphate reductase beta chain: OKW85_08580.
6) dCDP <=> dCTP. ATP + dCDP <=> ADP + dCTP (R02326, EC 2.7.4.6). Catalysed by nucleoside-diphosphate kinase: ndk.
7) New starting compound: UDP <=> dUDP. dUDP + Thioredoxin disulfide + H2O <=> Thioredoxin + UDP (R02018, EC 1.17.4.1). Catalysed by ribonucleoside-diphosphate reductase alpha chain: OKW85_08575; ribonucleoside-diphosphate reductase beta chain: OKW85_08580.
8) dUDP <=> dUTP. ATP + dUDP <=> ADP + dUTP (R02331, EC 2.7.4.6). Catalysed by nucleoside-diphosphate kinase: ndk.

[Gluconeogenesis, oxaloacetate => fructose-6P (module M00003, complete in this genome)]
1) Oxaloacetate <=> Phosphoenolpyruvate. ATP + Oxaloacetate <=> ADP + Phosphoenolpyruvate + CO2 (R00341, EC 4.1.1.49). Catalysed by phosphoenolpyruvate carboxykinase (ATP): OKW85_01110.
2) Phosphoenolpyruvate <=> 2-Phospho-D-glycerate. 2-Phospho-D-glycerate <=> Phosphoenolpyruvate + H2O (R00658, EC 4.2.1.11). Catalysed by enolase 1/2/3: eno (OKW85_04020).
3) 2-Phospho-D-glycerate <=> 3-Phospho-D-glycerate (R01518, EC 5.4.2.12). Catalysed by 2,3-bisphosphoglycerate-independent phosphoglycerate mutase: gpmI (OKW85_04015).
4) 3-Phospho-D-glycerate <=> 3-Phospho-D-glyceroyl phosphate. ATP + 3-Phospho-D-glycerate <=> ADP + 3-Phospho-D-glyceroyl phosphate (R01512, EC 2.7.2.3). Catalysed by phosphoglycerate kinase: OKW85_04005.
5) 3-Phospho-D-glyceroyl phosphate <=> D-Glyceraldehyde 3-phosphate. D-Glyceraldehyde 3-phosphate + Orthophosphate + NAD+ <=> 3-Phospho-D-glyceroyl phosphate + NADH + H+ (R01061, EC 1.2.1.12). Catalysed by glyceraldehyde 3-phosphate dehydrogenase (phosphorylating): gap (OKW85_04000).
6) D-Glyceraldehyde 3-phosphate <=> Glycerone phosphate (R01015, EC 5.3.1.1). Catalysed by triosephosphate isomerase (TIM): tpiA (OKW85_04010).
7) Glycerone phosphate + D-Glyceraldehyde 3-phosphate <=> D-Fructose 1,6-bisphosphate. D-Fructose 1,6-bisphosphate <=> Glycerone phosphate + D-Glyceraldehyde 3-phosphate (R01068, EC 4.1.2.13). Catalysed by fructose-bisphosphate aldolase, class II: fba (OKW85_03680).
8) D-Fructose 1,6-bisphosphate <=> D-Fructose 6-phosphate. D-Fructose 1,6-bisphosphate + H2O <=> D-Fructose 6-phosphate + Orthophosphate (R00762, EC 3.1.3.11). Catalysed by fructose-1,6-bisphosphatase II: glpX (OKW85_06905).

[UDP-MurNAc biosynthesis, Fru-6P => UDP-MurNAc (module M00995, complete in this genome)]
1) D-Fructose 6-phosphate <=> D-Glucosamine 6-phosphate. L-Glutamine + D-Fructose 6-phosphate <=> L-Glutamate + D-Glucosamine 6-phosphate (R00768, EC 2.6.1.16). Catalysed by glutamine---fructose-6-phosphate transaminase (isomerizing): glmS (OKW85_01585).
2) D-Glucosamine 6-phosphate <=> alpha-D-Glucosamine 1-phosphate. alpha-D-Glucosamine 1-phosphate <=> D-Glucosamine 6-phosphate (R02060, EC 5.4.2.10). Catalysed by phosphoglucosamine mutase: glmM (OKW85_01565).
3) alpha-D-Glucosamine 1-phosphate <=> N-Acetyl-alpha-D-glucosamine 1-phosphate. Acetyl-CoA + alpha-D-Glucosamine 1-phosphate <=> CoA + N-Acetyl-alpha-D-glucosamine 1-phosphate (R05332, EC 2.3.1.157). Catalysed by bifunctional UDP-N-acetylglucosamine pyrophosphorylase / glucosamine-1-phosphate N-acetyltransferase: glmU (OKW85_06445).
4) N-Acetyl-alpha-D-glucosamine 1-phosphate <=> UDP-N-acetyl-alpha-D-glucosamine. UTP + N-Acetyl-alpha-D-glucosamine 1-phosphate <=> Diphosphate + UDP-N-acetyl-alpha-D-glucosamine (R00416, EC 2.7.7.23). Catalysed by bifunctional UDP-N-acetylglucosamine pyrophosphorylase / glucosamine-1-phosphate N-acetyltransferase: glmU.
5) UDP-N-acetyl-alpha-D-glucosamine <=> UDP-N-acetyl-3-(1-carboxyvinyl)-D-glucosamine. Phosphoenolpyruvate + UDP-N-acetyl-alpha-D-glucosamine <=> UDP-N-acetyl-3-(1-carboxyvinyl)-D-glucosamine + Orthophosphate (R00660, EC 2.5.1.7). Catalysed by UDP-N-acetylglucosamine 1-carboxyvinyltransferase: murA (OKW85_06900).
6) UDP-N-acetyl-3-(1-carboxyvinyl)-D-glucosamine <=> UDP-N-acetylmuramate. UDP-N-acetylmuramate + NAD+ <=> UDP-N-acetyl-3-(1-carboxyvinyl)-D-glucosamine + NADH + H+ (R03191, EC 1.3.1.98). Catalysed by UDP-N-acetylmuramate dehydrogenase: murB (OKW85_02650). Alternatively: UDP-N-acetylmuramate + NADP+ <=> UDP-N-acetyl-3-(1-carboxyvinyl)-D-glucosamine + NADPH + H+ (R03192, EC 1.3.1.98). Catalysed by UDP-N-acetylmuramate dehydrogenase: murB.

[Tryptophan biosynthesis, chorismate => tryptophan (module M00023, complete in this genome)]
1) Chorismate <=> Anthranilate. Chorismate + Ammonia <=> Anthranilate + Pyruvate + H2O (R00985, EC 4.1.3.27). Catalysed by anthranilate synthase component I: OKW85_00895; anthranilate synthase component II: OKW85_00900. Alternatively: Chorismate + L-Glutamine <=> Anthranilate + Pyruvate + L-Glutamate (R00986, EC 4.1.3.27). Catalysed by anthranilate synthase component I: OKW85_00895; anthranilate synthase component II: OKW85_00900.
2) Anthranilate <=> N-(5-Phospho-D-ribosyl)anthranilate. N-(5-Phospho-D-ribosyl)anthranilate + Diphosphate <=> Anthranilate + 5-Phospho-alpha-D-ribose 1-diphosphate (R01073, EC 2.4.2.18). Catalysed by anthranilate phosphoribosyltransferase: trpD (OKW85_00905).
3) N-(5-Phospho-D-ribosyl)anthranilate <=> 1-(2-Carboxyphenylamino)-1-deoxy-D-ribulose 5-phosphate (R03509, EC 5.3.1.24). Catalysed by indole-3-glycerol phosphate synthase / phosphoribosylanthranilate isomerase: trpCF (OKW85_00910).
4) 1-(2-Carboxyphenylamino)-1-deoxy-D-ribulose 5-phosphate <=> Indoleglycerol phosphate. 1-(2-Carboxyphenylamino)-1-deoxy-D-ribulose 5-phosphate <=> Indoleglycerol phosphate + CO2 + H2O (R03508, EC 4.1.1.48). Catalysed by indole-3-glycerol phosphate synthase / phosphoribosylanthranilate isomerase: trpCF.
5) Indoleglycerol phosphate <=> L-Tryptophan. L-Serine + Indoleglycerol phosphate <=> L-Tryptophan + D-Glyceraldehyde 3-phosphate + H2O (R02722, EC 4.2.1.20). Catalysed by tryptophan synthase alpha chain: trpA (OKW85_00920); tryptophan synthase beta chain: trpB (OKW85_00915).

[Pyrimidine deoxyribonucleotide biosynthesis, UDP => dTTP (module M00938, complete in this genome)]
1) UDP <=> dUDP. Reaction R02018 (OKW85_08575, OKW85_08580), as in step 7 of module M00053.
2) dUDP <=> dUTP. Reaction R02331 (ndk), as in step 8 of module M00053.
3) dUTP <=> dUMP. dUTP + H2O <=> dUMP + Diphosphate (R02100, EC 3.6.1.23). Catalysed by dUTP diphosphatase: dut (OKW85_05640).
4) dUMP <=> dTMP. dUMP + 5,10-Methylenetetrahydrofolate <=> Dihydrofolate + dTMP (R02101, EC 2.1.1.45). Catalysed by thymidylate synthase: OKW85_07255.
5) dTMP <=> dTDP. ATP + dTMP <=> ADP + dTDP (R02094, EC 2.7.4.9). Catalysed by dTMP kinase: OKW85_06425.
6) dTDP <=> dTTP. ATP + dTDP <=> ADP + dTTP (R02093, EC 2.7.4.6). Catalysed by nucleoside-diphosphate kinase: ndk.

[Guanine ribonucleotide biosynthesis, IMP => GDP,GTP (module M00050, complete in this genome)]
1) IMP <=> Xanthosine 5'-phosphate. IMP + NAD+ + H2O <=> Xanthosine 5'-phosphate + NADH + H+ (R01130, EC 1.1.1.205). Catalysed by IMP dehydrogenase: guaB (OKW85_04190).
2) Xanthosine 5'-phosphate <=> GMP. ATP + Xanthosine 5'-phosphate + Ammonia <=> AMP + Diphosphate + GMP (R01230, EC 6.3.5.2). Catalysed by GMP synthase (glutamine-hydrolysing): guaA (OKW85_00990). Alternatively: ATP + Xanthosine 5'-phosphate + L-Glutamine + H2O <=> AMP + Diphosphate + GMP + L-Glutamate (R01231, EC 6.3.5.2). Catalysed by GMP synthase (glutamine-hydrolysing): guaA.
3) GMP <=> GDP. ATP + GMP <=> ADP + GDP (R00332, EC 2.7.4.8). Catalysed by guanylate kinase: gmk (OKW85_05255).
4) GDP <=> GTP. ATP + GDP <=> ADP + GTP (R00330, EC 2.7.4.6). Catalysed by nucleoside-diphosphate kinase: ndk.

[Pyrimidine ribonucleotide biosynthesis, UMP => UDP/UTP,CDP/CTP (module M00052, complete in this genome)]
1) UMP <=> UDP. ATP + UMP <=> ADP + UDP (R00158, EC 2.7.4.22). Catalysed by uridylate kinase: pyrH (OKW85_05170).
2) UDP <=> UTP. ATP + UDP <=> ADP + UTP (R00156, EC 2.7.4.6). Catalysed by nucleoside-diphosphate kinase: ndk.
3) UTP <=> CTP. ATP + UTP + Ammonia <=> ADP + Orthophosphate + CTP (R00571, EC 6.3.4.2). Catalysed by CTP synthase: OKW85_08320. Alternatively: ATP + UTP + L-Glutamine + H2O <=> ADP + Orthophosphate + CTP + L-Glutamate (R00573, EC 6.3.4.2). Catalysed by CTP synthase: OKW85_08320.
4) CTP <=> CDP. ATP + CDP <=> ADP + CTP (R00570, EC 2.7.4.6). Catalysed by nucleoside-diphosphate kinase: ndk.

[ADP-LDmanHep biosynthesis, sedoheptulose-7P => ADP-LDmanHep (module M00064, complete in this genome)]
1) Sedoheptulose 7-phosphate <=> D-glycero-beta-D-manno-Heptose 7-phosphate (R05645, EC 5.3.1.28). Catalysed by D-sedoheptulose 7-phosphate isomerase: gmhA (OKW85_05715).
2) D-glycero-beta-D-manno-Heptose 7-phosphate <=> D-glycero-beta-D-manno-Heptose 1,7-bisphosphate. ATP + D-glycero-beta-D-manno-Heptose 7-phosphate <=> ADP + D-glycero-beta-D-manno-Heptose 1,7-bisphosphate (R05646, EC 2.7.1.167). Catalysed by D-beta-D-heptose 7-phosphate kinase / D-beta-D-heptose 1-phosphate adenosyltransferase: rfaE1 (OKW85_05710).
3) D-glycero-beta-D-manno-Heptose 1,7-bisphosphate <=> D-glycero-beta-D-manno-Heptose 1-phosphate. D-glycero-beta-D-manno-Heptose 1,7-bisphosphate + H2O <=> D-glycero-beta-D-manno-Heptose 1-phosphate + Orthophosphate (R05647, EC 3.1.3.82). Catalysed by D-glycero-D-manno-heptose 1,7-bisphosphate phosphatase: OKW85_05700.
4) D-glycero-beta-D-manno-Heptose 1-phosphate <=> ADP-D-glycero-beta-D-manno-heptose. ATP + D-glycero-beta-D-manno-Heptose 1-phosphate <=> Diphosphate + ADP-D-glycero-beta-D-manno-heptose (R05644, EC 2.7.7.70). Catalysed by D-beta-D-heptose 7-phosphate kinase / D-beta-D-heptose 1-phosphate adenosyltransferase: rfaE1.
5) ADP-D-glycero-beta-D-manno-heptose <=> ADP-L-glycero-beta-D-manno-heptose (R05176, EC 5.1.3.20). Catalysed by ADP-L-glycero-D-manno-heptose 6-epimerase: rfaD (OKW85_05705).

[Pentose phosphate pathway, non-oxidative phase, fructose-6P => ribose-5P (module M00007, complete in this genome)]
1) D-Fructose 6-phosphate + D-Glyceraldehyde 3-phosphate <=> D-Erythrose 4-phosphate + D-Xylulose 5-phosphate (R01067, EC 2.2.1.1). Catalysed by transketolase: OKW85_05460, OKW85_05465.
2) D-Erythrose 4-phosphate + D-Fructose 6-phosphate <=> Sedoheptulose 7-phosphate + D-Glyceraldehyde 3-phosphate. Sedoheptulose 7-phosphate + D-Glyceraldehyde 3-phosphate <=> D-Erythrose 4-phosphate + D-Fructose 6-phosphate (R08575, EC 2.2.1.2). Catalysed by transaldolase: fsa (OKW85_06910).
